One subsystem of Stanieria-Cyanosphaera (paromita98/RECONSTRUCTION-OF-GENOME-SCALE-METABOLIC-MODEL), a genome-scale metabolic model of Stanieria cyanosphaera: 6 reactions and 2 genes.

reaction | equation | compartment | EC | gene rule | PMID
4-Coumarate:CoA ligase (AMP-forming) | ATP + CoA + 4-Coumarate -> PPi + H+ + AMP + 4-Coumaroyl-CoA | cytosol | 6.2.1.12 | NC_019748_1_2945471_2947585 | -
Caffeate:CoA ligase (AMP-forming) | ATP + CoA + Caffeate -> PPi + H+ + AMP + Caffeoyl-CoA | cytosol | 6.2.1.12 | NC_019748_1_2945471_2947585 | -
Ferulate:CoA ligase (AMP-forming) | ATP + CoA + Ferulate -> PPi + H+ + AMP + Feruloyl-CoA | cytosol | 6.2.1.34 | NC_019748_1_245794_247245 or NC_019748_1_2945471_2947585 | -
Sinapate:CoA ligase (AMP-forming) | ATP + CoA + Sinapate -> PPi + H+ + AMP + Sinapoyl-CoA | cytosol | 6.2.1.12 | NC_019748_1_2945471_2947585 | -
trans-Cinnamate:CoA ligase (AMP-forming) | ATP + CoA + (E)-Cinnamate -> PPi + H+ + AMP + Cinnamoyl-CoA | cytosol | 6.2.1.12 | NC_019748_1_2945471_2947585 | -
4-coumarate:CoA ligase (AMP-forming) | ATP + CoA + 5-Hydroxyferulate -> PPi + AMP + 5-Hydroxyferuloyl-CoA | cytosol | 6.2.1.12 | NC_019748_1_2945471_2947585 | -

Subsystem: curcuminoid biosynthesis